One subsystem of model (SysBioInra/RBApy), a genome-scale metabolic model of Arabidopsis thaliana: 14 reactions and 36 genes.

1. xyloglucan fucosyltransferase, putative (FUT7), EC 2.4.1.-
   3-D-Glucosyl-1,2-diacylglycerol + UDP-glucose -> Diglucosyl-diacylglycerol + UDP  (cytosol)
   Genes: CALS1 [AT1G05570] or AT1G11880 or AT1G14070 or FUT6 [AT1G14080] or EBS3 [AT1G16900] or EBS1 [AT1G71220] or FUT13 [AT1G71990] or AT1G78800 or FUT2 [AT2G03210] or CALS5 [AT2G13680] or FUT10 [AT2G15350] or FUT5 [AT2G15370] or LEW3 [AT2G40190] or AT2G44660 or GAUT9 [AT3G02350] or QUA1 [AT3G25140] or SQD2 [AT5G01220] or ALG10 [AT5G02410] or AT5G14850 or PNT1 [AT5G22130] or AT5G38460

2. UDP-sulfoquinovose synthase / sulfite:UDP-glucose sulfotransferase / sulfolipid biosynthesis protein (SQD1), EC 3.13.1.1
   UDP-glucose + HSO3- -> UDP-6-sulfoquinovose + H2O_c  (cytosol)
   Genes: SQD1 [AT4G33030]

3. aldehyde dehydrogenase, mitochondrial (ALDH3), EC 1.2.1.3
   D-Glyceraldehyde + NAD+ + H2O_c <-> D-Glycerate_c + NADH + H+_c  (cytosol)
   Genes: ALDH2B7 [AT1G23800] or ALDH7B4 [AT1G54100] or ALDH2B4 [AT3G48000] or ALDH3I1 [AT4G34240]

4. alcohol dehydrogenase, putative, EC 1.1.1.21, 1.1.1.72
   Glycerol + NAD+ <-> D-Glyceraldehyde + NADH + H+_c  (cytosol)

5. glycosyl hydrolase family 35 protein, EC 3.2.1.23
   3-beta-D-Galactosyl-sn-glycerol + H2O_c -> Galactose + Glycerol  (cytosol)
   Genes: BGAL2 [AT3G52840] or AT3G54440

6. glycerol kinase, putative, EC 2.7.1.30
   ATP_c + Glycerol -> ADP_c + sn-Glycerol 3-phosphate  (cytosol)
   Genes: NHO1 [AT1G80460]

7. glycerol-3-phosphate acyltransferase, chloroplast (ATS1), EC 2.3.1.15
   sn-Glycerol 3-phosphate + Acyl-CoA -> 1-Acyl-sn-glycerol 3-phosphate + CoA_c  (cytosol)

8. phospholipid/glycerol acyltransferase family protein, EC 2.3.1.51
   1-Acyl-sn-glycerol 3-phosphate + Acyl-CoA -> Phosphatidate + CoA_c  (cytosol)
   Genes: ATS2 [AT4G30580]

9. phosphatidate phosphatase, EC 3.1.3.4
   Phosphatidate + H2O_c <-> 1,2-Diacyl-sn-glycerol + Orthophosphate_c  (cytosol)

10. diacylglycerol kinase (ATDGK1), EC 2.7.1.107
   ATP_c + 1,2-Diacyl-sn-glycerol -> ADP_c + Phosphatidate  (cytosol)
   Genes: DGK1 [AT5G07920] or DGK2 [AT5G63770]

11. 1,2-diacylglycerol 3-beta-galactosyltransferase, putative / monogalactosyldiacylglycerol synthase, putative / MGDG synthase, putative, EC 2.4.1.46
   UDP-D-galactose + 1,2-Diacyl-sn-glycerol -> UDP + 1,2-Diacyl-3-beta-D-galactosyl-sn-glycerol  (cytosol)
   Genes: MGDC [AT2G11810] or MGD1 [AT4G31780] or MGD2 [AT5G20410]

12. alpha-galactosidase, putative / melibiase, putative / alpha-D-galactoside galactohydrolase, putative, EC 3.2.1.22
   Digalactosyl-diacylglycerol + H2O_c -> 1,2-Diacyl-3-beta-D-galactosyl-sn-glycerol + Galactose  (cytosol)
   Genes: AT3G56310

13. UDP-sulfoquinovose:DAG sulfoquinovosyltransferase (sulfolipid synthase) (SQD2), EC 2.4.1.-
   UDP-6-sulfoquinovose + Diacylglycerol -> Sulfoquinovosyldiacylglycerol + UDP  (cytosol)
   Genes: CALS1 [AT1G05570] or AT1G11880 or AT1G14070 or FUT6 [AT1G14080] or EBS3 [AT1G16900] or EBS1 [AT1G71220] or FUT13 [AT1G71990] or AT1G78800 or FUT2 [AT2G03210] or CALS5 [AT2G13680] or FUT10 [AT2G15350] or FUT5 [AT2G15370] or LEW3 [AT2G40190] or AT2G44660 or GAUT9 [AT3G02350] or QUA1 [AT3G25140] or SQD2 [AT5G01220] or ALG10 [AT5G02410] or AT5G14850 or PNT1 [AT5G22130] or AT5G38460

14. glycerate kinase, EC 2.7.1.31
   ATP_p + D-Glycerate_p <-> ADP_p + 3-Phospho-D-glycerate_p  (plastid)

Subsystem: Glycerolipid metabolism